One subsystem of GCA_900200035.1 (dienerlab/2026_strain_course), a genome-scale metabolic model of an organism or community that the file does not name: 3 reactions and 3 genes.

1. D-mannose-6-phosphate aldose-ketose-isomerase, EC 5.3.1.8
   D-mannose-6-phosphate <=> D-fructose-6-phosphate  (cytosol)
   Genes: FZTC01000019_1_602 or FZTC01000021_1_70

2. D-Mannose 6-phosphate 1,6-phosphomutase, EC 5.4.2.8
   D-mannose-6-phosphate <=> D-Mannose1-phosphate  (cytosol)
   Genes: FZTC01000021_1_69

3. D-mannose-6-phosphate aldose-ketose-isomerase, EC 5.3.1.8
   D-mannose-6-phosphate <=> 6-O-phosphonato-beta-D-fructofuranose  (cytosol)
   Genes: FZTC01000019_1_602 or FZTC01000021_1_70

Subsystem: beta-1,4-D-mannosyl-N-acetyl-D-glucosamine degradation